712888.0 (lanl/friendlyNets): genome-scale metabolic model of Actinobaculum sp. oral taxon 183
File 712888.0.xml in the GitHub repository lanl/friendlyNets.

The model has 987 reactions, 895 metabolites and 557 genes. Metabolites by compartment: cytosol 809, extracellular space 86.
The model file names no subsystems; reactions are grouped by the subsystem or pathway that their identifiers have in BiGG, VMH, KEGG or MetaCyc, so a group may be only a fragment of its pathway.

Subsystems (reactions, genes):
- Reactions with no subsystem: 206, 164
- Transport: 102, 85
- Exchange and demand reactions: 89, 0
- Purine metabolism: 61, 39
- Pyrimidine metabolism: 55, 27
- Fatty acid biosynthesis: 24, 6
- Cysteine and methionine metabolism: 20, 13
- Arginine and proline metabolism: 19, 9
- Phenylalanine, tyrosine and tryptophan biosynthesis: 19, 17
- Glycine, serine and threonine metabolism: 18, 19
- Nicotinate and nicotinamide metabolism: 18, 12
- Glycolysis / Gluconeogenesis: 16, 18
- Terpenoid backbone biosynthesis: 16, 10
- Porphyrin and chlorophyll metabolism: 15, 2
- Pantothenate and CoA biosynthesis: 14, 8
- Pentose phosphate pathway: 13, 14
- Lysine biosynthesis: 12, 9
- Alanine, aspartate and glutamate metabolism: 12, 19
- Histidine metabolism: 11, 12
- Valine, leucine and isoleucine biosynthesis: 11, 8
- Ubiquinone and other terpenoid-quinone biosynthesis: 11, 6
- Folate biosynthesis: 10, 6
- Pentose and glucuronate interconversions: 10, 15
- Starch and sucrose metabolism: 9, 7
- One carbon pool by folate: 9, 7
- Amino sugar and nucleotide sugar metabolism: 9, 6
- Peptidoglycan biosynthesis: 8, 7
- Streptomycin biosynthesis: 8, 9
- Fructose and mannose metabolism: 8, 6
- Fatty Acid Degradation: 8, 2
- Vitamin B6 metabolism: 6, 4
- Citrate cycle (TCA cycle): 6, 5
- Glycerophospholipid metabolism: 6, 5
- Riboflavin metabolism: 6, 1
- Pyruvate metabolism: 6, 7
- molybdenum cofactor biosynthesis: 6, 6
- superpathway of chorismate metabolism: 4, 3
- Methane metabolism: 4, 3
- Valine, leucine and isoleucine degradation: 4, 2
- Carbon fixation in photosynthetic organisms: 4, 3
- Biotin metabolism: 4, 1
- Galactose metabolism: 3, 3
- D-Glutamine and D-glutamate metabolism: 3, 3
- Sulfur metabolism: 3, 1
- Glycerolipid metabolism: 3, 3
- Thiamine metabolism: 3, 2
- beta-Alanine metabolism: 3, 3
- ubiquinol-8 biosynthesis (eukaryotic): 3, 0
- superpathway of branched chain amino acid biosynthesis: 3, 0
- glycerol-3-phosphate to cytochrome bo oxidase electron transfer: 2, 3
- Taurine and hypotaurine metabolism: 2, 3
- Inositol phosphate metabolism: 2, 1
- Propanoate metabolism: 2, 4
- L-idonate degradation: 2, 1
- ATP biosynthesis: 2, 7
- D-Alanine metabolism: 2, 3
- aerobic respiration I (cytochrome c): 2, 5
- Glyoxylate and dicarboxylate metabolism: 2, 2
- long-chain fatty acid activation: 2, 3
- UDP-N-acetylmuramoyl-pentapeptide biosynthesis III (meso-diaminopimelate containing): 2, 0
- L-methionine biosynthesis I: 2, 0
- sulfide oxidation III (persulfide dioxygenase): 2, 0
- Biosynthesis of siderophore group nonribosomal peptides: 1, 1
- S-adenosyl-L-methionine cycle I: 1, 1
- (aminomethyl)phosphonate degradation: 1, 1
- L-carnitine degradation I: 1, 1
- sporopollenin precursors biosynthesis: 1, 1
- L-lysine biosynthesis I: 1, 1
- Carbon fixation pathways in prokaryotes: 1, 1
- superoxide radicals degradation: 1, 1
- Aminoacyl-tRNA biosynthesis: 1, 1
- glycerol degradation V: 1, 1
- Glutathione metabolism: 1, 3
- heterolactic fermentation: 1, 1
- Tyrosine metabolism: 1, 1
- Butanoate metabolism: 1, 3
- Biosynthesis of unsaturated fatty acids: 1, 1
- ophiobolin F biosynthesis: 1, 1
- enterobacterial common antigen biosynthesis: 1, 1
- Fatty acid elongation: 1, 1
- Benzoate degradation: 1, 2
- Aminobenzoate degradation: 1, 1
- superpathway of histidine, purine, and pyrimidine biosynthesis: 1, 1
- sedoheptulose bisphosphate bypass: 1, 1
- pentose phosphate pathway (oxidative branch) I: 1, 1
- Phenylalanine metabolism: 1, 4
- thiazole biosynthesis II (aerobic bacteria): 1, 1
- pyruvate fermentation to acetate and lactate I: 1, 4
- methylerythritol phosphate pathway I: 1, 1
- lipoate biosynthesis and incorporation III (Bacillus): 1, 1
- glycogen degradation I: 1, 1
- Nitrogen metabolism: 1, 0
- Lysine degradation: 1, 0
- Tryptophan metabolism: 1, 0
- L-lysine degradation VII: 1, 0
- poly(ribitol phosphate) wall teichoic acid biosynthesis I (B. subtilis): 1, 0
- rubber biosynthesis: 1, 0
- trehalose biosynthesis I: 1, 0
- pyridoxal 5'-phosphate biosynthesis II: 1, 0
- mixed acid fermentation: 1, 0
- L-cysteine degradation II: 1, 0
- sulfur oxidation II (Fe+3-dependent): 1, 0

Biomass reaction biomass: 0.00719528 Siroheme + 0.00719528 Calomide + 0.0251172 Phosphatidylglycerol dioctadecanoyl + 0.00309563 Stearoyllipoteichoic acid (n=24), linked, unsubstituted + 0.00719528 Sulfate + 0.00309563 Stearoyllipoteichoic acid (n=24), linked, glucose substituted + 0.0251172 phosphatidylethanolamine dioctadecanoyl + 0.0251172 Stearoylcardiolipin (B. subtilis) + 0.00309563 Stearoyllipoteichoic acid (n=24), linked, N-acetyl-D-glucosamine + 0.00309563 tcam + 0.00719528 Ca2+ + 0.00309563 Stearoyllipoteichoic acid (n=24), linked, D-alanine substituted + 0.00719528 Co2+ + 0.0116907 dGTP + 0.00719528 S-Adenosyl-L-methionine + 0.409331 Glycine + 0.176189 L-Phenylalanine + RNA transcription + Protein biosynthesis + 0.161028 L-Proline + 0.00719528 Mn2+ + 0.00719528 Tetrahydrofolate + 0.00719528 FAD + 0.0544956 L-Tryptophan + 0.0151845 TTP + 0.0424026 GTP + 0.00309563 glycerol teichoic acid (n=45), linked, unsubstituted + 0.11104 L-Tyrosine + 0.186842 L-Threonine + 0.267561 L-Alanine + 0.0261242 CTP + 0.261005 L-Glutamine + 41.2914 ATP + 0.00719528 NADP + 0.056954 L-Cysteine + 0.00719528 Fe2+ + 0.00719528 BIOT + 0.193398 L-Arginine + 0.00719528 Heme + 0.00719528 Putrescine + 0.34746 L-Leucine + 0.00719528 UDP-N-acetylglucosamine + 0.00719528 CoA + 0.00719528 ACP + 0.00719528 Spermidine + 0.148326 L-Aspartate + 0.00719528 TPP + 0.00309563 glycerol teichoic acid (n=45), linked, D-ala substituted + 0.00719528 Mg + 0.00309563 Bactoprenyl diphosphate + 0.00719528 NAD + DNA replication + 0.261005 L-Glutamate + 0.00309563 Peptidoglycan polymer (n subunits) + 0.0151845 dATP + 0.00719528 FMN + 0.00719528 K+ + 0.216753 L-Serine + 0.00719528 GSH + 0.00719528 Zn2+ + 0.00719528 Menaquinone 8 + 0.307716 L-Valine + 0.148326 L-Asparagine + 41.257 H+ + 0.0819482 L-Histidine + 0.113498 L-Methionine + 0.00719528 Cl- + 0.0116907 dCTP + 0.00719528 Riboflavin + 0.270429 L-Isoleucine + 0.0282247 UTP + 0.00719528 5-Methyltetrahydrofolate + 0.00719528 fe3 + 0.323695 L-Lysine + 0.00719528 10-Formyltetrahydrofolate + 0.00309563 glycerol teichoic acid (n=45), linked, glucose substituted + 0.00719528 Ubiquinone-8 + 0.00719528 Cu2+ + 0.00719528 Pyridoxal phosphate + 0.00719528 2-Demethylmenaquinone 8 => 0.00719528 Cobinamide + 0.00719528 Dimethylbenzimidazole + Biomass + 41.2498 Phosphate + 0.00719528 apo-ACP + 41.257 ADP + 0.0123825 Peptidoglycan polymer (n-1 subunits) + 45.354 H2O + 0.184897 PPi